A KEGG organism pathway
Organism: Kribbella qitaiheensis (Prokaryotes > Bacteria > Actinomycetota > Kribbella) (part 8 of 8)
The steps and any description are KEGG's general ones. This genome's genes are matched to them by orthology.

Further reactions
* L-Fucono-1,5-lactone <=> L-Fuconate. L-Fucono-1,5-lactone + H2O <=> L-Fuconate (R10689, EC 3.1.1.120). Catalysed by L-fucono-1,5-lactonase: F1D05_19545.
* Peptide <=> L-Proline. Peptide + H2O <=> L-Proline + Peptide (R00135, EC 3.4.11.5). Catalysed by proline iminopeptidase: F1D05_13055, F1D05_22705, F1D05_29030.
* 4-Hydroxy-2-oxoglutarate <=> Glyoxylate. 4-Hydroxy-2-oxoglutarate <=> Pyruvate + Glyoxylate (R00470, EC 4.1.3.42). Catalysed by 2-dehydro-3-deoxyphosphogluconate aldolase / (4S)-4-hydroxy-2-oxoglutarate aldolase: F1D05_09340, F1D05_15475.
* L-Asparagine <=> L-Aspartate. L-Asparagine + H2O <=> L-Aspartate + Ammonia (R00485, EC 3.5.1.1). Catalysed by L-asparaginase: F1D05_06295.
* ITP <=> IMP. ITP + H2O <=> IMP + Diphosphate (R00720, EC 3.6.1.66). Catalysed by XTP/dITP diphosphohydrolase: rdgB.
* ITP <=> IDP. ATP + IDP <=> ADP + ITP (R00722, EC 2.7.4.6). Catalysed by nucleoside-diphosphate kinase: F1D05_31340.
* Ethanol <=> Acetaldehyde. Ethanol + NAD+ <=> Acetaldehyde + NADH + H+ (R00754, EC 1.1.1.1). Catalysed by alcohol dehydrogenase, propanol-preferring: F1D05_25990.
* Mannitol <=> D-Fructose. Mannitol + NAD+ <=> D-Fructose + NADH + H+ (R00868, EC 1.1.1.67). Catalysed by mannitol 2-dehydrogenase: F1D05_26650.
* Dolichyl phosphate D-mannose <=> GDP-mannose + Dolichyl phosphate. GDP-mannose + Dolichyl phosphate <=> GDP + Dolichyl phosphate D-mannose (R01009, EC 2.4.1.83). Catalysed by dolichol-phosphate mannosyltransferase: F1D05_23940.
* D-Ribose <=> D-Ribose 5-phosphate. ATP + D-Ribose <=> ADP + D-Ribose 5-phosphate (R01051, EC 2.7.1.15). Catalysed by ribokinase: F1D05_11835, F1D05_36525, F1D05_36530, F1D05_37975.
* ADP-ribose <=> D-Ribose 5-phosphate. ADP-ribose + H2O <=> AMP + D-Ribose 5-phosphate (R01054, EC 3.6.1.13, 3.6.1.-). Catalysed by ADP-ribose diphosphatase: F1D05_03120.
* 1,4-beta-D-Xylan <=> D-Xylose. D-Xylose + 1,4-beta-D-Xylan <=> 1,4-beta-D-Xylan + H2O (R01433, EC 3.2.1.37). Catalysed by xylan 1,4-beta-xylosidase: F1D05_11470, F1D05_29680, F1D05_29690.
* 2-Dehydro-3-deoxy-D-xylonate <=> 2,5-Dioxopentanoate. 2-Dehydro-3-deoxy-D-xylonate <=> 2,5-Dioxopentanoate + H2O (R09186, EC 4.2.1.141). Catalysed by 2-dehydro-3-deoxy-D-arabinonate dehydratase: F1D05_17895.
* D-Xylose <=> D-Xylulose (R01432, EC 5.3.1.5). Catalysed by xylose isomerase: F1D05_01070, F1D05_30560.
* D-Xylose <=> Xylitol. Xylitol + Oxygen <=> D-Xylose + Hydrogen peroxide (R07152, EC 1.1.3.41). Catalysed by alditol oxidase: F1D05_28925.
* Cob(I)alamin <=> Cobamide coenzyme. ATP + Cob(I)alamin <=> Triphosphate + Cobamide coenzyme (R01492, EC 2.5.1.17). Catalysed by cob(I)alamin adenosyltransferase: F1D05_07535; cob(I)alamin adenosyltransferase: cobO.
* Deoxycytidine <=> dCMP. dCMP + H2O <=> Deoxycytidine + Orthophosphate (R01664, EC 3.1.3.5). Catalysed by 5'-nucleotidase: F1D05_24900; 5'-nucleotidase: F1D05_08565.
* Pyridoxal <=> Pyridoxine. Pyridoxine + NADP+ <=> Pyridoxal + NADPH + H+ (R01708, EC 1.1.1.65). Catalysed by pyridoxine 4-dehydrogenase: F1D05_00135, F1D05_15720, F1D05_30610, F1D05_33595.
* (R)-S-Lactoylglutathione <=> (R)-Lactate. (R)-S-Lactoylglutathione + H2O <=> Glutathione + (R)-Lactate (R01736, EC 3.1.2.6). Catalysed by hydroxyacylglutathione hydrolase: F1D05_00425, F1D05_04850, F1D05_38145.
* D-Glucosamine <=> D-Glucosaminide. D-Glucosamine + D-Glucosaminide <=> D-Glucosaminide + H2O (R01966, EC 3.2.1.165). Catalysed by exo-1,4-beta-D-glucosaminidase: F1D05_31905.
* O-Acetyl-L-homoserine <=> L-Homocysteine. O-Acetyl-L-homoserine + Thiosulfate + Thioredoxin + H+ <=> L-Homocysteine + Sulfite + Thioredoxin disulfide + Acetate (R02026). Catalysed by cystathionine gamma-synthase: F1D05_06510, F1D05_12405.
* Imidazole-4-acetaldehyde <=> Imidazole-4-acetate. Imidazole-4-acetaldehyde + NAD+ + H2O <=> Imidazole-4-acetate + NADH + H+ (R04065, EC 1.2.1.3). Catalysed by aldehyde dehydrogenase (NAD+): F1D05_26730.
* Mannitol <=> D-Mannitol 1-phosphate. D-Mannitol 1-phosphate + H2O <=> Mannitol + Orthophosphate (R02167, EC 3.1.3.22). Catalysed by mannitol-1-/sugar-/sorbitol-6-phosphatase: F1D05_06450.
* Nicotinamide-beta-riboside <=> Nicotinamide. Nicotinamide-beta-riboside + Orthophosphate <=> Nicotinamide + alpha-D-Ribose 1-phosphate (R02294, EC 2.4.2.1). Catalysed by purine-nucleoside phosphorylase: deoD.
* Nicotinamide-beta-riboside <=> Nicotinamide D-ribonucleotide. Nicotinamide D-ribonucleotide + H2O <=> Nicotinamide-beta-riboside + Orthophosphate (R02323, EC 3.1.3.5). Catalysed by 5'-nucleotidase: F1D05_24900; 5'-nucleotidase: F1D05_08565.
* Nicotinamide D-ribonucleotide <=> NAD+. NAD+ + H2O <=> AMP + Nicotinamide D-ribonucleotide (R00103, EC 3.6.1.22). Catalysed by NAD+ diphosphatase: nudC.
* Nicotinamide D-ribonucleotide <=> NAD+. ATP + Nicotinamide D-ribonucleotide <=> Diphosphate + NAD+ (R00137, EC 2.7.7.18). Catalysed by nicotinate-nucleotide adenylyltransferase: F1D05_31570.
* Nicotinamide D-ribonucleotide <=> Nicotinate D-ribonucleotide. Nicotinamide D-ribonucleotide + H2O <=> Nicotinate D-ribonucleotide + Ammonia (R02322, EC 3.5.1.42). Catalysed by nicotinamide-nucleotide amidase: F1D05_35390.
* L-Rhamnose <=> L-Rhamnulose (R02437, EC 5.3.1.14). Catalysed by L-rhamnose isomerase / sugar isomerase: rhaI (F1D05_21860).
* L-Rhamnulose <=> L-Rhamnulose 1-phosphate. ATP + L-Rhamnulose <=> ADP + L-Rhamnulose 1-phosphate (R03014, EC 2.7.1.5). Catalysed by rhamnulokinase: F1D05_21875.
* Deoxycytidine <=> Deoxyuridine. Deoxycytidine + H2O <=> Deoxyuridine + Ammonia (R02485, EC 3.5.4.5). Catalysed by cytidine deaminase: F1D05_26600.
* Deoxyuridine <=> dUMP. ATP + Deoxyuridine <=> ADP + dUMP (R02099, EC 2.7.1.21). Catalysed by thymidine kinase: F1D05_04555.
* Deoxyuridine <=> dUMP. dUMP + H2O <=> Deoxyuridine + Orthophosphate (R02102, EC 3.1.3.5). Catalysed by 5'-nucleotidase: F1D05_24900; 5'-nucleotidase: F1D05_08565.
* Deoxyuridine <=> Uracil. Deoxyuridine + Orthophosphate <=> Uracil + 2-Deoxy-D-ribose 1-phosphate (R02484, EC 2.4.2.4, 2.4.2.1). Catalysed by thymidine phosphorylase: F1D05_26605; purine-nucleoside phosphorylase: deoD.
* (R)-S-Lactoylglutathione <=> Methylglyoxal. (R)-S-Lactoylglutathione <=> Glutathione + Methylglyoxal (R02530, EC 4.4.1.5). Catalysed by lactoylglutathione lyase: F1D05_37000.
* Prostaglandin F2alpha <=> Prostaglandin E2. Prostaglandin F2alpha + NADP+ <=> Prostaglandin E2 + NADPH + H+ (R02581, EC 1.1.1.184, 1.1.1.189). Catalysed by carbonyl reductase 1: F1D05_27355.
* beta-D-Fructose 6-phosphate <=> alpha-D-Glucose 6-phosphate. alpha-D-Glucose 6-phosphate <=> beta-D-Fructose 6-phosphate (R02740, EC 5.3.1.9). Catalysed by glucose-6-phosphate isomerase: F1D05_03360.
* 2-Deoxy-D-ribose 5-phosphate <=> D-Glyceraldehyde 3-phosphate. 2-Deoxy-D-ribose 5-phosphate <=> D-Glyceraldehyde 3-phosphate + Acetaldehyde (R01066, EC 4.1.2.4). Catalysed by deoxyribose-phosphate aldolase: deoC (F1D05_26735).
* 2-Deoxy-D-ribose 5-phosphate <=> Deoxyribose. 2-Deoxy-D-ribose 5-phosphate + ADP <=> Deoxyribose + ATP (R02750, EC 2.7.1.15). Catalysed by ribokinase: F1D05_11835, F1D05_36525, F1D05_36530, F1D05_37975.
* 3-Oxoacyl-[acyl-carrier protein] <=> (3R)-3-Hydroxyacyl-[acyl-carrier protein]. (3R)-3-Hydroxyacyl-[acyl-carrier protein] + NADP+ <=> 3-Oxoacyl-[acyl-carrier protein] + NADPH + H+ (R02767, EC 1.1.1.100). Catalysed by 3-oxoacyl-[acyl-carrier protein] reductase: F1D05_05130, F1D05_05470, F1D05_06715, F1D05_11120, F1D05_13835, F1D05_18905, F1D05_22100, F1D05_23295, F1D05_28880, F1D05_30780, F1D05_30960, F1D05_37030, fabG.
* UDP-N-acetylmuramoyl-L-alanyl-gamma-D-glutamyl-L-lysine <=> UDPMurNAc(oyl-L-Ala-D-gamma-Glu-L-Lys-D-Ala-D-Ala). ATP + UDP-N-acetylmuramoyl-L-alanyl-gamma-D-glutamyl-L-lysine + D-Alanyl-D-alanine <=> ADP + Orthophosphate + UDPMurNAc(oyl-L-Ala-D-gamma-Glu-L-Lys-D-Ala-D-Ala) (R04573, EC 6.3.2.10). Catalysed by UDP-N-acetylmuramoyl-tripeptide--D-alanyl-D-alanine ligase: F1D05_10325, F1D05_34900.
* UDPMurNAc(oyl-L-Ala-D-gamma-Glu-L-Lys-D-Ala-D-Ala) <=> MurAc(oyl-L-Ala-D-gamma-Glu-L-Lys-D-Ala-D-Ala)-diphospho-undecaprenol. UDPMurNAc(oyl-L-Ala-D-gamma-Glu-L-Lys-D-Ala-D-Ala) + di-trans,poly-cis-Undecaprenyl phosphate <=> UMP + MurAc(oyl-L-Ala-D-gamma-Glu-L-Lys-D-Ala-D-Ala)-diphospho-undecaprenol (R05629, EC 2.7.8.13). Catalysed by phospho-N-acetylmuramoyl-pentapeptide-transferase: F1D05_16330, F1D05_34905.
* MurAc(oyl-L-Ala-D-gamma-Glu-L-Lys-D-Ala-D-Ala)-diphospho-undecaprenol <=> Undecaprenyl-diphospho-N-acetylmuramoyl-(N-acetylglucosamine)-L-alanyl-gamma-D-glutamyl-L-lysyl-D-alanyl-D-alanine. MurAc(oyl-L-Ala-D-gamma-Glu-L-Lys-D-Ala-D-Ala)-diphospho-undecaprenol + UDP-N-acetyl-alpha-D-glucosamine <=> Undecaprenyl-diphospho-N-acetylmuramoyl-(N-acetylglucosamine)-L-alanyl-gamma-D-glutamyl-L-lysyl-D-alanyl-D-alanine + UDP (R05662, EC 2.4.1.227). Catalysed by UDP-N-acetylglucosamine--N-acetylmuramyl-(pentapeptide) pyrophosphoryl-undecaprenol N-acetylglucosamine transferase: murG.
* XTP <=> Xanthosine 5'-phosphate. XTP + H2O <=> Xanthosine 5'-phosphate + Diphosphate (R02720, EC 3.6.1.66). Catalysed by XTP/dITP diphosphohydrolase: rdgB.
* Pantetheine <=> Pantetheine 4'-phosphate. ATP + Pantetheine <=> ADP + Pantetheine 4'-phosphate (R02971, EC 2.7.1.33). Catalysed by type I pantothenate kinase: F1D05_14890.
* UDP-N-acetylmuramoyl-L-alanine <=> UDP-N-acetylmuramate. ATP + UDP-N-acetylmuramate + L-Alanine <=> ADP + Orthophosphate + UDP-N-acetylmuramoyl-L-alanine (R03193, EC 6.3.2.8). Catalysed by UDP-N-acetylmuramate--alanine ligase: F1D05_34925.
* O-Acetyl-L-homoserine <=> L-Cystathionine. O-Acetyl-L-homoserine + L-Cysteine <=> L-Cystathionine + Acetate (R03217, EC 2.5.1.48). Catalysed by cystathionine gamma-synthase: F1D05_06510, F1D05_12405.
* 4-Trimethylammoniobutanal <=> 4-Trimethylammoniobutanoate. 4-Trimethylammoniobutanal + NAD+ + H2O <=> 4-Trimethylammoniobutanoate + NADH + H+ (R03283, EC 1.2.1.3). Catalysed by aldehyde dehydrogenase (NAD+): F1D05_26730.
* 2-Carboxy-2,5-dihydro-5-oxofuran-2-acetate <=> 2-Oxo-2,3-dihydrofuran-5-acetate. 2-Carboxy-2,5-dihydro-5-oxofuran-2-acetate <=> 2-Oxo-2,3-dihydrofuran-5-acetate + CO2 (R03470, EC 4.1.1.44). Catalysed by 4-carboxymuconolactone decarboxylase: F1D05_00760, F1D05_02040.
* 2',3'-Cyclic AMP <=> 3'-AMP. 2',3'-Cyclic AMP + H2O <=> 3'-AMP (R03537, EC 3.1.4.16). Catalysed by 2',3'-cyclic-nucleotide 2'-phosphodiesterase / 3'-nucleotidase: F1D05_28790.
* 3'-AMP <=> Adenosine. 3'-AMP + H2O <=> Adenosine + Orthophosphate (R01562, EC 3.1.3.6). Catalysed by 2',3'-cyclic-nucleotide 2'-phosphodiesterase / 3'-nucleotidase: F1D05_28790.
* 2',3'-Cyclic UMP <=> 3'-UMP. 2',3'-Cyclic UMP + H2O <=> 3'-UMP (R03538, EC 3.1.4.16). Catalysed by 2',3'-cyclic-nucleotide 2'-phosphodiesterase / 3'-nucleotidase: F1D05_28790.
* 3'-UMP <=> Uridine. 3'-UMP + H2O <=> Uridine + Orthophosphate (R01877, EC 3.1.3.6). Catalysed by 2',3'-cyclic-nucleotide 2'-phosphodiesterase / 3'-nucleotidase: F1D05_28790.
* Carbamate <=> Carbamoyl phosphate. ATP + Carbamate <=> ADP + Carbamoyl phosphate (R01395, EC 6.3.5.5). Catalysed by carbamoyl-phosphate synthase small subunit: carA.
* D-Allose 6-phosphate <=> D-Allulose 6-phosphate (R09030, EC 5.3.1.6). Catalysed by ribose 5-phosphate isomerase B: F1D05_31180.
* L-Selenocysteine <=> L-Alanine + Hydrogen selenide. L-Selenocysteine + Reduced acceptor <=> Hydrogen selenide + L-Alanine + Acceptor (R03599, EC 4.4.1.16). Catalysed by cysteine desulfurase / selenocysteine lyase: F1D05_03435.
* 2-Dehydro-3-deoxy-L-fuconate <=> L-Fuconate. L-Fuconate <=> 2-Dehydro-3-deoxy-L-fuconate + H2O (R03688, EC 4.2.1.68). Catalysed by L-fuconate dehydratase: F1D05_08790.
* Phylloquinone <=> Phylloquinol. Phylloquinone + NADH + H+ <=> Phylloquinol + NAD+ (R03816, EC 1.6.5.2). Catalysed by NAD(P)H dehydrogenase (quinone): F1D05_12160, wrbA; NAD(P)H dehydrogenase (quinone): F1D05_18535, F1D05_32175.
* Glutaminyl-tRNA <=> L-Glutamyl-tRNA(Gln). Glutaminyl-tRNA + L-Glutamate + Orthophosphate + ADP <=> L-Glutamyl-tRNA(Gln) + L-Glutamine + ATP + H2O (R03905, EC 6.3.5.7). Catalysed by aspartyl-tRNA(Asn)/glutamyl-tRNA(Gln) amidotransferase subunit A: gatA (F1D05_06880), F1D05_20445, F1D05_36515; aspartyl-tRNA(Asn)/glutamyl-tRNA(Gln) amidotransferase subunit B: gatB (F1D05_06875); aspartyl-tRNA(Asn)/glutamyl-tRNA(Gln) amidotransferase subunit C: gatC (F1D05_06885).
* 2',3'-Cyclic CMP <=> 3'-CMP. 2',3'-Cyclic CMP + H2O <=> 3'-CMP (R03929, EC 3.1.4.16). Catalysed by 2',3'-cyclic-nucleotide 2'-phosphodiesterase / 3'-nucleotidase: F1D05_28790.
* 3'-CMP <=> Cytidine. 3'-CMP + H2O <=> Cytidine + Orthophosphate (R02370, EC 3.1.3.6). Catalysed by 2',3'-cyclic-nucleotide 2'-phosphodiesterase / 3'-nucleotidase: F1D05_28790.
* 3-Hydroxyisovaleryl-CoA <=> 3-Methylcrotonyl-CoA. 3-Hydroxyisovaleryl-CoA <=> 3-Methylcrotonyl-CoA + H2O (R04137, EC 4.2.1.17). Catalysed by enoyl-CoA hydratase: F1D05_07015; 3-hydroxyacyl-CoA dehydrogenase / enoyl-CoA hydratase / 3-hydroxybutyryl-CoA epimerase: F1D05_03505.
* Globoside <=> alpha-D-Galactosyl-(1->4)-beta-D-galactosyl-(1->4)-beta-D-glucosyl-(1<->1)-ceramide. alpha-D-Galactosyl-(1->4)-beta-D-galactosyl-(1->4)-beta-D-glucosyl-(1<->1)-ceramide + N-Acetyl-D-galactosamine <=> Globoside + H2O (R04184, EC 3.2.1.52). Catalysed by hexosaminidase: F1D05_03665.
* alpha-D-Galactosyl-(1->4)-beta-D-galactosyl-(1->4)-beta-D-glucosyl-(1<->1)-ceramide <=> Lactosylceramide. alpha-D-Galactosyl-(1->4)-beta-D-galactosyl-(1->4)-beta-D-glucosyl-(1<->1)-ceramide + H2O <=> D-Galactose + Lactosylceramide (R03618, EC 3.2.1.22). Catalysed by alpha-galactosidase: F1D05_27670; alpha-galactosidase: F1D05_00840, F1D05_02180, F1D05_28455.
* (2S,3S)-3-Hydroxy-2-methylbutanoyl-CoA <=> 2-Methylacetoacetyl-CoA. (2S,3S)-3-Hydroxy-2-methylbutanoyl-CoA + NAD+ <=> 2-Methylacetoacetyl-CoA + NADH + H+ (R04203, EC 1.1.1.35). Catalysed by 3-hydroxyacyl-CoA dehydrogenase / enoyl-CoA hydratase / 3-hydroxybutyryl-CoA epimerase: F1D05_03505.
* (2S,3S)-3-Hydroxy-2-methylbutanoyl-CoA <=> 2-Methylbut-2-enoyl-CoA. (2S,3S)-3-Hydroxy-2-methylbutanoyl-CoA <=> 2-Methylbut-2-enoyl-CoA + H2O (R04204, EC 4.2.1.17). Catalysed by enoyl-CoA hydratase: F1D05_07015; 3-hydroxyacyl-CoA dehydrogenase / enoyl-CoA hydratase / 3-hydroxybutyryl-CoA epimerase: F1D05_03505.
* 2-Methylbut-2-enoyl-CoA <=> (S)-2-Methylbutanoyl-CoA. (S)-2-Methylbutanoyl-CoA + Acceptor <=> 2-Methylbut-2-enoyl-CoA + Reduced acceptor (R03172, EC 1.3.8.5, 1.3.8.7). Catalysed by acyl-CoA dehydrogenase: F1D05_20425, F1D05_21150, F1D05_22715, F1D05_38015; short-chain 2-methylacyl-CoA dehydrogenase: F1D05_27010.
* 4-Hydroxyphenylethanol <=> 4-Hydroxyphenylacetaldehyde. 4-Hydroxyphenylethanol + NAD+ <=> 4-Hydroxyphenylacetaldehyde + NADH + H+ (R04304, EC 1.1.1.90). Catalysed by aryl-alcohol dehydrogenase: F1D05_29785.
* O-1-Alk-1-enyl-2-acyl-sn-glycero-3-phosphoethanolamine <=> 1-Alkenyl-2-acylglycerol. O-1-Alk-1-enyl-2-acyl-sn-glycero-3-phosphoethanolamine + H2O <=> 1-Alkenyl-2-acylglycerol + Ethanolamine phosphate (R07381, EC 3.1.4.3). Catalysed by phospholipase C: F1D05_01235, F1D05_02175, F1D05_32665, F1D05_33505.
* N-Acetyl-D-galactosaminyl-(N-acetylneuraminyl)-D-galactosyl-D-glucosylceramide <=> GM3. N-Acetyl-D-galactosaminyl-(N-acetylneuraminyl)-D-galactosyl-D-glucosylceramide + H2O <=> GM3 + N-Acetyl-D-galactosamine (R04586, EC 3.2.1.52). Catalysed by hexosaminidase: F1D05_03665.
* GM3 <=> Lactosylceramide. Lactosylceramide + N-Acetylneuraminate <=> GM3 + H2O (R03491, EC 3.2.1.18). Catalysed by sialidase-1: F1D05_09335, F1D05_14310.
* 3-(3-Hydroxyphenyl)propanoic acid <=> 3-(2,3-Dihydroxyphenyl)propanoate. 3-(3-Hydroxyphenyl)propanoic acid + Oxygen + NADH + H+ <=> 3-(2,3-Dihydroxyphenyl)propanoate + H2O + NAD+ (R06786, EC 1.14.13.127). Catalysed by 3-(3-hydroxy-phenyl)propionate hydroxylase: F1D05_29820, F1D05_36245.
* Phenylpropanoate <=> cis-3-(Carboxy-ethyl)-3,5-cyclo-hexadiene-1,2-diol. Phenylpropanoate + Oxygen + NADH + H+ <=> cis-3-(Carboxy-ethyl)-3,5-cyclo-hexadiene-1,2-diol + NAD+ (R06782, EC 1.14.12.19). Catalysed by 3-phenylpropionate/trans-cinnamate dioxygenase ferredoxin reductase component: F1D05_32470; 3-phenylpropionate/trans-cinnamate dioxygenase ferredoxin component: F1D05_03425.
* 5-Hydroxyindoleacetaldehyde <=> 5-Hydroxyindoleacetate. 5-Hydroxyindoleacetaldehyde + NAD+ + H2O <=> 5-Hydroxyindoleacetate + H+ + NADH (R04903, EC 1.2.1.3). Catalysed by aldehyde dehydrogenase (NAD+): F1D05_26730.
* Se-Methyl-L-selenocysteine <=> Methaneselenol. Se-Methyl-L-selenocysteine + H2O <=> Pyruvate + Ammonia + Methaneselenol (R09366, EC 4.4.1.1). Catalysed by cystathionine gamma-lyase: F1D05_05500.
* L-Selenocysteine <=> L-Selenocystathionine. O-Phosphorylhomoserine + L-Selenocysteine <=> L-Selenocystathionine + Orthophosphate (R04944, EC 2.5.1.48). Catalysed by cystathionine gamma-synthase: F1D05_06510, F1D05_12405.
* Selenohomocysteine <=> L-Selenomethionine. Selenohomocysteine + 5-Methyltetrahydropteroyltri-L-glutamate <=> L-Selenomethionine + Tetrahydropteroyltri-L-glutamate (R09365, EC 2.1.1.13). Catalysed by 5-methyltetrahydrofolate--homocysteine methyltransferase: metH.
* L-Selenomethionine <=> Methaneselenol. L-Selenomethionine + H2O <=> Methaneselenol + Ammonia + 2-Oxobutanoate (R04770, EC 4.4.1.1, 4.4.1.11). Catalysed by cystathionine gamma-lyase: F1D05_05500; methionine-gamma-lyase: F1D05_19800.
* L-Selenomethionine <=> Selenomethionyl-tRNA(Met). ATP + L-Selenomethionine + tRNA(Met) <=> AMP + Diphosphate + Selenomethionyl-tRNA(Met) (R04773, EC 6.1.1.10). Catalysed by methionyl-tRNA synthetase: F1D05_12910, F1D05_12975, F1D05_35120.
* L-Selenocysteine <=> L-Selenocystathionine. O-Succinyl-L-homoserine + L-Selenocysteine <=> L-Selenocystathionine + Succinate (R04946, EC 2.5.1.48). Catalysed by cystathionine gamma-synthase: F1D05_06510, F1D05_12405.
* GA2 <=> Lactosylceramide. GA2 + H2O <=> Lactosylceramide + N-Acetyl-D-galactosamine (R03492, EC 3.2.1.52). Catalysed by hexosaminidase: F1D05_03665.
* 2',3'-Cyclic GMP <=> Guanosine 3'-phosphate. 2',3'-Cyclic GMP + H2O <=> Guanosine 3'-phosphate (R05135, EC 3.1.4.16). Catalysed by 2',3'-cyclic-nucleotide 2'-phosphodiesterase / 3'-nucleotidase: F1D05_28790.
* Guanosine 3'-phosphate <=> Guanosine. Guanosine 3'-phosphate + H2O <=> Guanosine + Orthophosphate (R02148, EC 3.1.3.6). Catalysed by 2',3'-cyclic-nucleotide 2'-phosphodiesterase / 3'-nucleotidase: F1D05_28790.
* trans-3-Chloroacrylic acid <=> trans-3-Chloroallyl aldehyde. trans-3-Chloroallyl aldehyde + H2O <=> trans-3-Chloroacrylic acid + 2 H+ (R05237, EC 1.2.1.3). Catalysed by aldehyde dehydrogenase (NAD+): F1D05_26730.
* trans-3-Chloroallyl aldehyde <=> trans-3-Chloro-2-propene-1-ol. trans-3-Chloro-2-propene-1-ol + NAD+ <=> trans-3-Chloroallyl aldehyde + NADH + H+ (R05233, EC 1.1.1.1). Catalysed by alcohol dehydrogenase, propanol-preferring: F1D05_25990.
* trans-3-Chloro-2-propene-1-ol <=> trans-1,3-Dichloropropene. trans-1,3-Dichloropropene + H2O <=> trans-3-Chloro-2-propene-1-ol + Hydrochloric acid (R05367, EC 3.8.1.5). Catalysed by haloalkane dehalogenase: F1D05_04700, F1D05_32920.
* cis-3-Chloroacrylic acid <=> cis-3-Chloroallyl aldehyde. cis-3-Chloroallyl aldehyde + H2O <=> cis-3-Chloroacrylic acid + 2 H+ (R05238, EC 1.2.1.3). Catalysed by aldehyde dehydrogenase (NAD+): F1D05_26730.
* cis-3-Chloroallyl aldehyde <=> cis-3-Chloro-2-propene-1-ol. cis-3-Chloro-2-propene-1-ol + NAD+ <=> cis-3-Chloroallyl aldehyde + NADH + H+ (R05234, EC 1.1.1.1). Catalysed by alcohol dehydrogenase, propanol-preferring: F1D05_25990.
* cis-3-Chloro-2-propene-1-ol <=> cis-1,3-Dichloropropene. cis-1,3-Dichloropropene + H2O <=> cis-3-Chloro-2-propene-1-ol + Hydrochloric acid (R05368, EC 3.8.1.5). Catalysed by haloalkane dehalogenase: F1D05_04700, F1D05_32920.
* Chloroacetic acid <=> Chloroacetaldehyde. Chloroacetaldehyde + NAD+ + H2O <=> Chloroacetic acid + NADH + H+ (R05286, EC 1.2.1.3). Catalysed by aldehyde dehydrogenase (NAD+): F1D05_26730.
* 2-Chloroethanol <=> 1,2-Dichloroethane. 1,2-Dichloroethane + H2O <=> 2-Chloroethanol + Hydrochloric acid (R05284, EC 3.8.1.5). Catalysed by haloalkane dehalogenase: F1D05_04700, F1D05_32920.
* Chloroacetic acid <=> Glycolate. Chloroacetic acid + H2O <=> Glycolate + Hydrochloric acid (R05287, EC 3.8.1.3). Catalysed by haloacetate dehalogenase: F1D05_16655.
* Adipate semialdehyde <=> Adipate. Adipate semialdehyde + NADP+ + H2O <=> Adipate + NADPH + H+ (R05099, EC 1.2.1.4). Catalysed by NADP-dependent aldehyde dehydrogenase: F1D05_17890.
* (R)-Lipoate <=> Lipoyl-AMP. ATP + (R)-Lipoate <=> Diphosphate + Lipoyl-AMP (R07770, EC 6.3.1.20). Catalysed by lipoate---protein ligase: F1D05_00145.
* 1D-chiro-Inositol <=> 1-Keto-D-chiro-inositol. 1D-chiro-Inositol + NAD+ <=> 1-Keto-D-chiro-inositol + NADH + H+ (R09951, EC 1.1.1.369). Catalysed by myo-inositol 2-dehydrogenase / D-chiro-inositol 1-dehydrogenase: F1D05_28110, F1D05_28160, F1D05_28185.
* Linamarin <=> Acetone cyanohydrin. Linamarin + H2O <=> Acetone cyanohydrin + beta-D-Glucose (R10040, EC 3.2.1.21). Catalysed by beta-glucosidase: F1D05_01300, F1D05_02120, F1D05_16445; beta-glucosidase: F1D05_08610, F1D05_09265, F1D05_09305, F1D05_25450.
* Propane <=> Propan-2-ol. Propane + NADH + H+ + Oxygen <=> Propan-2-ol + NAD+ + H2O (R10702, EC 1.14.13.227). Catalysed by propane 2-monooxygenase large subunit: F1D05_01960; propane 2-monooxygenase small subunit: F1D05_01950; propane monooxygenase coupling protein: F1D05_01945.
* Propan-2-ol <=> Acetone. Propan-2-ol + NAD+ <=> Acetone + NADH + H+ (R10703, EC 1.1.1.-). Catalysed by alcohol dehydrogenase: F1D05_02365; NAD+-dependent secondary alcohol dehydrogenase Adh1: F1D05_01930.
* (S)-2-Aminobutanoate <=> 2-Oxobutanoate. (S)-2-Aminobutanoate + 2-Oxoglutarate <=> 2-Oxobutanoate + L-Glutamate (R10991, EC 2.6.1.42). Catalysed by branched-chain amino acid aminotransferase: F1D05_06745, F1D05_09385.
* (S)-2-Aminobutanoate <=> gamma-L-Glutamyl-L-2-aminobutyrate. ATP + L-Glutamate + (S)-2-Aminobutanoate <=> ADP + Orthophosphate + gamma-L-Glutamyl-L-2-aminobutyrate (R10993, EC 6.3.2.2). Catalysed by glutamate---cysteine ligase: F1D05_08740.
* (R)-Lipoate <=> Enzyme N6-(lipoyl)lysine. ATP + (R)-Lipoate + [Lipoyl-carrier protein]-L-lysine <=> Protein N6-(lipoyl)lysine + AMP + Diphosphate (R11143, EC 6.3.1.20). Catalysed by lipoate---protein ligase: F1D05_00145.
* (R)-Lipoate <=> Lipoylprotein. ATP + (R)-Lipoate + Glycine cleavage system H <=> Lipoylprotein + AMP + Diphosphate (R12433, EC 6.3.1.20). Catalysed by lipoate---protein ligase: F1D05_00145.
* Dihydrolipoate <=> Dihydrolipoyl-AMP. ATP + Dihydrolipoate <=> Dihydrolipoyl-AMP + Diphosphate (R12434). Catalysed by lipoate---protein ligase: F1D05_00145.
* Bilirubin <=> Biliverdin. Bilirubin + Oxidised coenzyme F420-(gamma-Glu)n <=> Biliverdin + Reduced coenzyme F420-(gamma-Glu)n (R12481, EC 1.3.98.-). Catalysed by F420H(2)-dependent biliverdin reductase: F1D05_08590, F1D05_13160.
* Daidzin <=> Daidzein. Daidzin + H2O <=> Daidzein + beta-D-Glucose (R13051, EC 3.2.1.21). Catalysed by beta-glucosidase: F1D05_01300, F1D05_02120, F1D05_16445; beta-glucosidase: F1D05_08610, F1D05_09265, F1D05_09305, F1D05_25450.
* 2-Aminoethylphosphonate <=> Phosphonoacetaldehyde. 2-Aminoethylphosphonate + Oxygen + H2O <=> Phosphonoacetaldehyde + Ammonia + Hydrogen peroxide (R13389, EC 1.5.3.27). Catalysed by 2-(methylaminoethyl)phosphonate oxidase: F1D05_12045.
* Acyl-[acyl-carrier protein] + Malonyl-[acyl-carrier protein] <=> 3-Oxoacyl-[acyl-carrier protein] + CO2 + Acyl-carrier protein (R02768, EC 2.3.1.179). Catalysed by 3-oxoacyl-[acyl-carrier-protein] synthase II: F1D05_15010, F1D05_15025.
* 1,3,4,6-Tetrachloro-1,4-cyclohexadiene + H2O <=> 2,4,5-Trichloro-2,5-cyclohexadiene-1-ol + Hydrochloric acid (R05369, EC 3.8.1.5). Catalysed by haloalkane dehalogenase: F1D05_04700, F1D05_32920.
* 2,4,5-Trichloro-2,5-cyclohexadiene-1-ol + H2O <=> 2,5-Dichloro-2,5-cyclohexadiene-1,4-diol + Hydrochloric acid (R05370, EC 3.8.1.5). Catalysed by haloalkane dehalogenase: F1D05_04700, F1D05_32920.

Other genes on the map
* F1D05_12845: acyl-CoA desaturase [K00507; EC 1.14.19.1]
* F1D05_00490: nuclear transport factor 2 family protein [K01822; EC 5.3.3.1]
* atpE (F1D05_07595): ATP synthase F0 subunit [K02110]
* atpD (F1D05_07570): F0F1 ATP synthase subunit beta [K02112; EC 7.1.2.2, 7.2.2.1]
* F1D05_07585: F0F1 ATP synthase subunit delta [K02113]
* F1D05_07565: F0F1 ATP synthase subunit epsilon [K02114]
* F1D05_07575: F0F1 ATP synthase subunit gamma [K02115]
* ctaD (F1D05_34325): cytochrome c oxidase subunit I [K02274; EC 7.1.1.9]
* coxB (F1D05_34320): cytochrome c oxidase subunit II [K02275; EC 7.1.1.9]
* F1D05_34365: heme-copper oxidase subunit III [K02276; EC 7.1.1.9]
* F1D05_34890: penicillin-binding protein 2 [K03587; EC 3.4.16.4]
* F1D05_12670: NAD(P)/FAD-dependent oxidoreductase [K03885; EC 1.6.5.9]
* F1D05_30315: oxidoreductase [K03885; EC 1.6.5.9]
* F1D05_34360: c-type cytochrome [K03889; EC 7.1.1.8]
* F1D05_34355: Rieske (2Fe-2S) protein [K03890; EC 7.1.1.8]
* F1D05_00595: cytochrome bc complex cytochrome b subunit [K03891; EC 7.1.1.8]
* F1D05_34350: ubiquinol-cytochrome c reductase cytochrome b subunit [K03891; EC 7.1.1.8]
* F1D05_20895: penicillin-binding protein 2 [K05364]
* F1D05_26390: D-alanyl-D-alanine carboxypeptidase [K07258; EC 3.4.16.4]
* dacB (F1D05_17115): D-alanyl-D-alanine carboxypeptidase/D-alanyl-D-alanine-endopeptidase [K07259; EC 3.4.16.4, 3.4.21.-]
* dacB (F1D05_35680): D-alanyl-D-alanine carboxypeptidase/D-alanyl-D-alanine-endopeptidase [K07259; EC 3.4.16.4, 3.4.21.-]
* F1D05_24470: peptidase M15 [K07260; EC 3.4.17.14]
* F1D05_26460: M15 family metallopeptidase [K07260; EC 3.4.17.14]
* F1D05_01075: DUF1349 domain-containing protein [K08738]
* F1D05_01205: phosphoesterase [K21302; EC 3.1.3.64]
* F1D05_29610: acid phosphatase [K21302; EC 3.1.3.64]
* F1D05_01315: ferredoxin reductase [K22770]
* F1D05_29080: glucose 1-dehydrogenase [K22969; EC 1.1.1.47]
* F1D05_34330: cytochrome c oxidase subunit 4 [K27109; EC 7.1.1.9]

Name of this pathway: Metabolic pathways - Kribbella qitaiheensis
KEGG pathway kqi01100

Modules complete in this genome
* Serine biosynthesis, glycerate-3P => serine (M00020)
* Tetrahydrofolate biosynthesis, GTP => THF (M00126)
* C10-C20 isoprenoid biosynthesis, bacteria (M00364)
* C10-C20 isoprenoid biosynthesis, archaea (M00365)
* Histidine biosynthesis, PRPP => histidine (M00026)
* Ornithine biosynthesis, glutamate => ornithine (M00028)
* Guanine ribonucleotide biosynthesis, IMP => GDP,GTP (M00050)
* Pyrimidine ribonucleotide biosynthesis, UMP => UDP/UTP,CDP/CTP (M00052)
* Deoxyribonucleotide biosynthesis, ADP/GDP/CDP/UDP => dATP/dGTP/dCTP/dUTP (M00053)
* beta-Oxidation, acyl-CoA synthesis (M00086)
* Glucuronate degradation, glucuronate => pyruvate + glyceraldehyde-3P (M00061)
* Cysteine biosynthesis, homocysteine + serine => cysteine (M00338)
* Succinate dehydrogenase, prokaryotes (M00149)
* Citrate cycle, first carbon oxidation, oxaloacetate => 2-oxoglutarate (M00010)
* Citrate cycle, second carbon oxidation, 2-oxoglutarate => oxaloacetate (M00011)
* PRPP biosynthesis, ribose-5P => PRPP (M00005)
* Pentose phosphate pathway, oxidative phase, glucose-6P => ribulose-5P (M00006)
* NAD biosynthesis, aspartate => quinolinate => NAD (M00115)
* Citrate cycle (TCA cycle, Krebs cycle) (M00009)
* Lysine biosynthesis, succinyl-DAP pathway, aspartate => lysine (M00016)
* Threonine biosynthesis, aspartate => homoserine => threonine (M00018)
* Coenzyme A biosynthesis, pantothenate => CoA (M00120)
* Biotin biosynthesis, pimeloyl-ACP/CoA => biotin (M00123)
* Cytochrome bc1 complex respiratory unit (M00151)
* Cytochrome c oxidase, prokaryotes (M00155)
* UDP-Glc biosynthesis, Glc => UDP-Glc (M00549)
* Phosphate acetyltransferase-acetate kinase pathway, acetyl-CoA => acetate (M00579)
* Leucine biosynthesis, 2-oxoisovalerate => 2-oxoisocaproate (M00432)
* Fatty acid biosynthesis, initiation (M00082)
* CAM (Crassulacean acid metabolism), dark (M00168)
* beta-Oxidation (M00087)
* Siroheme biosynthesis, glutamyl-tRNA => siroheme (M00846)
* Lipoic acid biosynthesis, plants and bacteria, octanoyl-ACP => dihydrolipoyl-E2/H (M00881)
* Pyrimidine deoxyribonucleotide biosynthesis, UDP => dTTP (M00938)
* Guanine ribonucleotide degradation, GMP => Urate (M00959)
* Heme biosynthesis, bacteria, glutamyl-tRNA => coproporphyrin III => heme (M00926)
* Adenine ribonucleotide degradation, AMP => Urate (M00958)
* Pyridoxal phosphate biosynthesis, R5P + glyceraldehyde-3P + glutamine => pyridoxal-P (M00916)
* GDP-Man biosynthesis, Fru-6P => GDP-Man (M01000)

Related pathways
* Glycolysis / Gluconeogenesis; Citrate cycle (TCA cycle); Pentose phosphate pathway; Pentose and glucuronate interconversions; Fructose and mannose metabolism; Galactose metabolism; Ascorbate and aldarate metabolism; Fatty acid biosynthesis; Fatty acid degradation; Ubiquinone and other terpenoid-quinone biosynthesis; Oxidative phosphorylation; Arginine biosynthesis; Purine metabolism; Pyrimidine metabolism; Alanine, aspartate and glutamate metabolism; Glycine, serine and threonine metabolism; Monobactam biosynthesis; Cysteine and methionine metabolism; Valine, leucine and isoleucine degradation; Valine, leucine and isoleucine biosynthesis; Lysine biosynthesis; Lysine degradation; Penicillin and cephalosporin biosynthesis; Arginine and proline metabolism; Histidine metabolism; Tyrosine metabolism; Phenylalanine metabolism; Chlorocyclohexane and chlorobenzene degradation; Benzoate degradation; Fluorobenzoate degradation; Tryptophan metabolism; Phenylalanine, tyrosine and tryptophan biosynthesis; Novobiocin biosynthesis; beta-Alanine metabolism; Taurine and hypotaurine metabolism; Selenocompound metabolism; Cyanoamino acid metabolism; D-Amino acid metabolism; Glutathione metabolism; Starch and sucrose metabolism; Other glycan degradation; Other types of O-glycan biosynthesis; Mannose type O-glycan biosynthesis; Amino sugar and nucleotide sugar metabolism; Streptomycin biosynthesis; Polyketide sugar unit biosynthesis; Acarbose and validamycin biosynthesis; O-Antigen nucleotide sugar biosynthesis; O-Antigen repeat unit biosynthesis; Exopolysaccharide biosynthesis; Peptidoglycan biosynthesis; Teichoic acid biosynthesis; Glycerolipid metabolism; Inositol phosphate metabolism; Glycerophospholipid metabolism; Ether lipid metabolism; Arachidonic acid metabolism; alpha-Linolenic acid metabolism; Sphingolipid metabolism; Pyruvate metabolism; Xylene degradation; Toluene degradation; Chloroalkane and chloroalkene degradation; Aminobenzoate degradation; Glyoxylate and dicarboxylate metabolism; Propanoate metabolism; Styrene degradation; Butanoate metabolism; C5-Branched dibasic acid metabolism; One carbon pool by folate; Methane metabolism; Carbon fixation by Calvin cycle; Other carbon fixation pathways; Thiamine metabolism; Riboflavin metabolism; Vitamin B6 metabolism; Nicotinate and nicotinamide metabolism; Pantothenate and CoA biosynthesis; Biotin metabolism; Lipoic acid metabolism; Folate biosynthesis; Porphyrin metabolism; Terpenoid backbone biosynthesis; Limonene degradation; Pinene, camphor and geraniol degradation; Nitrogen metabolism; Sulfur metabolism; Caprolactam degradation; Degradation of flavonoids; Steroid degradation; Biosynthesis of various other secondary metabolites; Biosynthesis of various antibiotics; Biosynthesis of various plant secondary metabolites; Biosynthesis of unsaturated fatty acids; Biosynthesis of siderophore group nonribosomal peptides; Biosynthesis of vancomycin group antibiotics; Biosynthesis of enediyne antibiotics
